Lysine metabolism in an organism or community that the file does not name
Subsystem of SRR9220455.asm1 (Gibbons-Lab/2021_microbiome_course_data), a genome-scale metabolic model of an organism or community that the file does not name. It holds 11 reactions and 11 genes.
The model file names no subsystems; reactions are grouped by the subsystem or pathway that their identifiers have in BiGG, VMH, KEGG or MetaCyc, so a group may be only a fragment of its pathway.

reaction | equation | compartment | EC | gene rule | PMID
5-aminopentanoate:2-oxoglutarate aminotransferase | 5-Aminopentanoate + 2-Oxoglutarate <-> L-Glutamate + 5-Oxopentanoate | cytosol | 2.6.1.48 | k141_65_506 | -
Glutarate-semialdehyde:NAD+ oxidoreductase | H2O + NAD+ + 5-Oxopentanoate <-> Glutarate + 2 H+ + NADH | cytosol | 1.2.1.20 | k141_30_22 or k141_65_507 | -
Glutaryl-CoA synthetase | ATP + CoA + Glutarate -> ADP + Glutaryl-CoA mitochondria + Phosphate | cytosol | 6.2.1.6 | k141_27_126 | -
Glutaryl CoAdihydrolipoamide S succinyltransferase | S-Glutaryldihydrolipoamide + CoA <-> Dihydrolipoamide + Glutaryl-CoA mitochondria | cytosol | 2.3.1.61 | k141_27_123 or k141_27_124 | -
Glutaryl-CoA dehydrogenase (citosol) | FAD + Glutaryl-CoA mitochondria + H+ -> Crotonoyl-CoA + CO2 + FADH2 | cytosol | 1.3.8.6, 1.3.99.7 | k141_73_5 | -
Glutarate hydroxylase | 2-Oxoglutarate + Glutarate + O2 -> (S)-2-Hydroxyglutarate + CO2 + Succinate | cytosol | - | k141_65_509 | -
Lysine racemase | L-Lysine <-> D-Lysine | cytosol | 5.1.1.5, 5.1.1.9 | k141_33_47 | -
D Amino acid dehydrogenase | FAD + H2O + D-Lysine -> 6-Amino-2-oxohexanoate + FADH2 + Ammonium | cytosol | - | k141_22_17 | -
D Lysine2 oxoglutarate aminotransferase | 2-Oxoglutarate + D-Lysine <-> 6-Amino-2-oxohexanoate + D-Glutamate | cytosol | - | k141_33_48 | -
D Lysinepyruvate aminotransferase | D-Lysine + Pyruvate <-> 6-Amino-2-oxohexanoate + D-Alanine | cytosol | - | k141_33_48 | -
2 Oxoadipatelipoamde 2 oxidoreductase decarboxylating and acceptor succinylating | 2 Oxoadipate + H+ + Lipoamide -> S-Glutaryldihydrolipoamide + CO2 | cytosol | 1.2.4.2 | k141_27_124 | -